# Fatty acid metabolism - Sorex araneus (European shrew) (part 2 of 2)
KEGG pathway sara01212
Organism: Sorex araneus (European shrew) (Eukaryotes > Animals > Mammals > Eulipotyphla)
Projected from a reference pathway through KEGG orthologs, so not all of it need apply to this organism.

## beta-Oxidation (module M00087, complete in this genome)
(24) 3-Oxohexanoyl-CoA <=> Butanoyl-CoA + Acetyl-CoA. Acetyl-CoA + Butanoyl-CoA <=> CoA + 3-Oxohexanoyl-CoA (R01177, EC 2.3.1.16, 2.3.1.9). Catalysed by acetyl-CoA C-acetyltransferase: ACAT2 (101537078), ACAT1 (101551141); acetyl-CoA acyltransferase 2: ACAA2; acetyl-CoA acyltransferase: HADHB, 101556512; acetyl-CoA acyltransferase 1: ACAA1.
(25) Butanoyl-CoA <=> Crotonoyl-CoA. Butanoyl-CoA + FAD <=> FADH2 + Crotonoyl-CoA (R01175, EC 1.3.3.6, 1.3.8.1, 1.3.8.7). Catalysed by acyl-CoA oxidase: ACOX1, ACOX3; butyryl-CoA dehydrogenase: ACADS; acyl-CoA dehydrogenase: ACADM; short-chain 2-methylacyl-CoA dehydrogenase: ACADSB.
(26) Crotonoyl-CoA <=> (S)-3-Hydroxybutanoyl-CoA. (S)-3-Hydroxybutanoyl-CoA <=> Crotonoyl-CoA + H2O (R03026, EC 4.2.1.17). Catalysed by enoyl-CoA hydratase: ECHS1; enoyl-CoA hydratase / 3-hydroxyacyl-CoA dehydrogenase / 3,2-trans-enoyl-CoA isomerase: EHHADH; enoyl-CoA hydratase / long-chain 3-hydroxyacyl-CoA dehydrogenase: HADHA.
(27) (S)-3-Hydroxybutanoyl-CoA <=> Acetoacetyl-CoA. (S)-3-Hydroxybutanoyl-CoA + NAD+ <=> Acetoacetyl-CoA + NADH + H+ (R01975, EC 1.1.1.35). Catalysed by 3-hydroxyacyl-CoA dehydrogenase: HADH, 101559206; enoyl-CoA hydratase / 3-hydroxyacyl-CoA dehydrogenase / 3,2-trans-enoyl-CoA isomerase: EHHADH.
(28) Acetoacetyl-CoA <=> Acetyl-CoA. 2 Acetyl-CoA <=> CoA + Acetoacetyl-CoA (R00238, EC 2.3.1.16, 2.3.1.9). Catalysed by acetyl-CoA C-acetyltransferase: ACAT2, ACAT1; acetyl-CoA acyltransferase 2: ACAA2; acetyl-CoA acyltransferase: HADHB, 101556512; acetyl-CoA acyltransferase 1: ACAA1.

## Fatty acid elongation in mitochondria (module M00085, complete in this genome)
(1) Acyl-CoA + Acetyl-CoA => 3-Oxoacyl-CoA. Acyl-CoA + Acetyl-CoA <=> CoA + 3-Oxoacyl-CoA (R00391, EC 2.3.1.16). Catalysed by acetyl-CoA acyltransferase 2: ACAA2; acetyl-CoA acyltransferase: HADHB, 101556512.
(2) 3-Oxoacyl-CoA => (3S)-3-Hydroxyacyl-CoA. (3S)-3-Hydroxyacyl-CoA + NAD+ <=> 3-Oxoacyl-CoA + NADH + H+ (R01778, EC 1.1.1.211, 1.1.1.35). Catalysed by 3-hydroxyacyl-CoA dehydrogenase: HADH, 101559206; enoyl-CoA hydratase / long-chain 3-hydroxyacyl-CoA dehydrogenase: HADHA.
(3) (3S)-3-Hydroxyacyl-CoA => trans-2,3-Dehydroacyl-CoA. (3S)-3-Hydroxyacyl-CoA <=> trans-2,3-Dehydroacyl-CoA + H2O (R02685, EC 4.2.1.17). Catalysed by enoyl-CoA hydratase: ECHS1; enoyl-CoA hydratase / long-chain 3-hydroxyacyl-CoA dehydrogenase: HADHA.
(4) trans-2,3-Dehydroacyl-CoA => Acyl-CoA. Acyl-CoA + NADP+ <=> trans-2,3-Dehydroacyl-CoA + NADPH + H+ (R07162, EC 1.3.1.38). Catalysed by mitochondrial enoyl-[acyl-carrier protein] reductase / trans-2-enoyl-CoA reductase: MECR.
(5) From the substrate of step 1: Butanoyl-CoA + Acetyl-CoA <=> 3-Oxohexanoyl-CoA. Reaction R01177 (ACAT2, ACAT1, ACAA2, HADHB, 101556512, ACAA1), as in step 24 of module M00087.
(6) 3-Oxohexanoyl-CoA <=> (S)-Hydroxyhexanoyl-CoA. Reaction R04748 (HADH, 101559206, EHHADH, HADHA), as in step 23 of module M00087.
(7) (S)-Hydroxyhexanoyl-CoA <=> trans-Hex-2-enoyl-CoA. Reaction R04749 (ECHS1, EHHADH, HADHA), as in step 22 of module M00087.
(8) trans-Hex-2-enoyl-CoA => Hexanoyl-CoA. trans-Hex-2-enoyl-CoA + NADPH + H+ <=> Hexanoyl-CoA + NADP+ (R06985, EC 1.3.1.38). Catalysed by mitochondrial enoyl-[acyl-carrier protein] reductase / trans-2-enoyl-CoA reductase: MECR.
(9) Hexanoyl-CoA + Acetyl-CoA <=> 3-Oxooctanoyl-CoA. Reaction R04747 (ACAA2, HADHB, 101556512, ACAA1), as in step 20 of module M00087.
(10) 3-Oxooctanoyl-CoA <=> (S)-3-Hydroxyoctanoyl-CoA. Reaction R04745 (HADH, 101559206, EHHADH, HADHA), as in step 19 of module M00087.
(11) (S)-3-Hydroxyoctanoyl-CoA <=> trans-Oct-2-enoyl-CoA. Reaction R04746 (ECHS1, EHHADH, HADHA), as in step 18 of module M00087.
(12) trans-Oct-2-enoyl-CoA => Octanoyl-CoA. Octanoyl-CoA + NADP+ <=> trans-Oct-2-enoyl-CoA + NADPH + H+ (R03776, EC 1.3.1.38). Catalysed by mitochondrial enoyl-[acyl-carrier protein] reductase / trans-2-enoyl-CoA reductase: MECR.
(13) Octanoyl-CoA + Acetyl-CoA <=> 3-Oxodecanoyl-CoA. Reaction R03778 (ACAA2, HADHB, 101556512, ACAA1), as in step 16 of module M00087.
(14) 3-Oxodecanoyl-CoA <=> (S)-Hydroxydecanoyl-CoA. Reaction R04743 (HADH, 101559206, EHHADH, HADHA), as in step 15 of module M00087.
(15) (S)-Hydroxydecanoyl-CoA <=> trans-Dec-2-enoyl-CoA. Reaction R04744 (ECHS1, EHHADH, HADHA), as in step 14 of module M00087.
(16) trans-Dec-2-enoyl-CoA => Decanoyl-CoA. Decanoyl-CoA + NADP+ <=> trans-Dec-2-enoyl-CoA + NADPH + H+ (R04753, EC 1.3.1.38). Catalysed by mitochondrial enoyl-[acyl-carrier protein] reductase / trans-2-enoyl-CoA reductase: MECR.
(17) Decanoyl-CoA + Acetyl-CoA <=> 3-Oxododecanoyl-CoA. Reaction R04742 (ACAA2, HADHB, 101556512, ACAA1), as in step 12 of module M00087.
(18) 3-Oxododecanoyl-CoA <=> (S)-3-Hydroxydodecanoyl-CoA. Reaction R04741 (HADH, 101559206, EHHADH, HADHA), as in step 11 of module M00087.
(19) (S)-3-Hydroxydodecanoyl-CoA <=> 2-trans-Dodecenoyl-CoA. Reaction R04170 (ECHS1, EHHADH, HADHA), as in step 10 of module M00087.
(20) 2-trans-Dodecenoyl-CoA => Lauroyl-CoA. Lauroyl-CoA + NADP+ <=> 2-trans-Dodecenoyl-CoA + NADPH + H+ (R03856, EC 1.3.1.38). Catalysed by mitochondrial enoyl-[acyl-carrier protein] reductase / trans-2-enoyl-CoA reductase: MECR.
(21) Lauroyl-CoA + Acetyl-CoA <=> 3-Oxotetradecanoyl-CoA. Reaction R03858 (ACAA2, HADHB, 101556512, ACAA1), as in step 8 of module M00087.
(22) 3-Oxotetradecanoyl-CoA <=> (S)-3-Hydroxytetradecanoyl-CoA. Reaction R04739 (HADH, 101559206, EHHADH, HADHA), as in step 7 of module M00087.
(23) (S)-3-Hydroxytetradecanoyl-CoA <=> trans-Tetradec-2-enoyl-CoA. Reaction R04740 (ECHS1, EHHADH, HADHA), as in step 6 of module M00087.
(24) trans-Tetradec-2-enoyl-CoA => Tetradecanoyl-CoA. Tetradecanoyl-CoA + NADP+ <=> trans-Tetradec-2-enoyl-CoA + NADPH + H+ (R03989, EC 1.3.1.38). Catalysed by mitochondrial enoyl-[acyl-carrier protein] reductase / trans-2-enoyl-CoA reductase: MECR.
(25) Tetradecanoyl-CoA + Acetyl-CoA <=> 3-Oxopalmitoyl-CoA. Reaction R03991 (ACAA2, HADHB, 101556512, ACAA1), as in step 4 of module M00087.
(26) 3-Oxopalmitoyl-CoA <=> (S)-3-Hydroxyhexadecanoyl-CoA. Reaction R04737 (HADH, 101559206, EHHADH, HADHA), as in step 3 of module M00087.
(27) (S)-3-Hydroxyhexadecanoyl-CoA <=> trans-Hexadec-2-enoyl-CoA. Reaction R04738 (ECHS1, EHHADH, HADHA), as in step 2 of module M00087.
(28) trans-Hexadec-2-enoyl-CoA => Palmitoyl-CoA. Palmitoyl-CoA + NADP+ <=> trans-Hexadec-2-enoyl-CoA + NADPH + H+ (R01278, EC 1.3.1.38). Catalysed by mitochondrial enoyl-[acyl-carrier protein] reductase / trans-2-enoyl-CoA reductase: MECR.

## beta-Oxidation, peroxisome, VLCFA (module M00861, complete in this genome)
(1) (6Z,9Z,12Z,15Z,18Z,21Z)-Tetracosahexaenoyl-CoA => (2E,6Z,9Z,12Z,15Z,18Z,21Z)-Tetracosaheptaenoyl-CoA. (6Z,9Z,12Z,15Z,18Z,21Z)-Tetracosahexaenoyl-CoA + Oxygen <=> (2E,6Z,9Z,12Z,15Z,18Z,21Z)-Tetracosaheptaenoyl-CoA + Hydrogen peroxide (R07934, EC 1.3.3.6). Catalysed by acyl-CoA oxidase: ACOX1, ACOX3.
(2) (2E,6Z,9Z,12Z,15Z,18Z,21Z)-Tetracosaheptaenoyl-CoA => (3R,6Z,9Z,12Z,15Z,18Z,21Z)-3-Hydroxytetracosahexaenoyl-CoA. (3R,6Z,9Z,12Z,15Z,18Z,21Z)-3-Hydroxytetracosahexaenoyl-CoA <=> (2E,6Z,9Z,12Z,15Z,18Z,21Z)-Tetracosaheptaenoyl-CoA + H2O (R07935, EC 4.2.1.119). Catalysed by (3R)-3-hydroxyacyl-CoA dehydrogenase / 3a,7a,12a-trihydroxy-5b-cholest-24-enoyl-CoA hydratase / enoyl-CoA hydratase 2: HSD17B4 (101542842).
(3) (3R,6Z,9Z,12Z,15Z,18Z,21Z)-3-Hydroxytetracosahexaenoyl-CoA => (6Z,9Z,12Z,15Z,18Z,21Z)-3-Oxotetracosahexaenoyl-CoA. (3R,6Z,9Z,12Z,15Z,18Z,21Z)-3-Hydroxytetracosahexaenoyl-CoA + NAD+ <=> (6Z,9Z,12Z,15Z,18Z,21Z)-3-Oxotetracosahexaenoyl-CoA + NADH + H+ (R07936, EC 1.1.1.-). Catalysed by (3R)-3-hydroxyacyl-CoA dehydrogenase / 3a,7a,12a-trihydroxy-5b-cholest-24-enoyl-CoA hydratase / enoyl-CoA hydratase 2: HSD17B4.
(4) (6Z,9Z,12Z,15Z,18Z,21Z)-3-Oxotetracosahexaenoyl-CoA => (4Z,7Z,10Z,13Z,16Z,19Z)-Docosahexaenoyl-CoA. (4Z,7Z,10Z,13Z,16Z,19Z)-Docosahexaenoyl-CoA + Acetyl-CoA <=> CoA + (6Z,9Z,12Z,15Z,18Z,21Z)-3-Oxotetracosahexaenoyl-CoA (R07937, EC 2.3.1.16, 2.3.1.176). Catalysed by acetyl-CoA acyltransferase 1: ACAA1; sterol carrier protein 2: SCP2 (101556971).
(5) New starting compound: (6Z,9Z,12Z,15Z,18Z)-Tetracosapentaenoyl-CoA => (2E,6Z,9Z,12Z,15Z,18Z)-Tetracosahexaenoyl-CoA. (6Z,9Z,12Z,15Z,18Z)-Tetracosapentaenoyl-CoA + Oxygen <=> (2E,6Z,9Z,12Z,15Z,18Z)-Tetracosahexaenoyl-CoA + Hydrogen peroxide (R07950, EC 1.3.3.6). Catalysed by acyl-CoA oxidase: ACOX1, ACOX3.
(6) (2E,6Z,9Z,12Z,15Z,18Z)-Tetracosahexaenoyl-CoA => (3R,6Z,9Z,12Z,15Z,18Z)-3-Hydroxytetracosapentaenoyl-CoA. (3R,6Z,9Z,12Z,15Z,18Z)-3-Hydroxytetracosapentaenoyl-CoA <=> (2E,6Z,9Z,12Z,15Z,18Z)-Tetracosahexaenoyl-CoA + H2O (R07951, EC 4.2.1.119). Catalysed by (3R)-3-hydroxyacyl-CoA dehydrogenase / 3a,7a,12a-trihydroxy-5b-cholest-24-enoyl-CoA hydratase / enoyl-CoA hydratase 2: HSD17B4.
(7) (3R,6Z,9Z,12Z,15Z,18Z)-3-Hydroxytetracosapentaenoyl-CoA => (6Z,9Z,12Z,15Z,18Z)-3-Oxotetracosapentaenoyl-CoA. (3R,6Z,9Z,12Z,15Z,18Z)-3-Hydroxytetracosapentaenoyl-CoA + NAD+ <=> (6Z,9Z,12Z,15Z,18Z)-3-Oxotetracosapentaenoyl-CoA + NADH + H+ (R07952, EC 1.1.1.-). Catalysed by (3R)-3-hydroxyacyl-CoA dehydrogenase / 3a,7a,12a-trihydroxy-5b-cholest-24-enoyl-CoA hydratase / enoyl-CoA hydratase 2: HSD17B4.
(8) (6Z,9Z,12Z,15Z,18Z)-3-Oxotetracosapentaenoyl-CoA => (4Z,7Z,10Z,13Z,16Z)-Docosapentaenoyl-CoA. (4Z,7Z,10Z,13Z,16Z)-Docosapentaenoyl-CoA + Acetyl-CoA <=> CoA + (6Z,9Z,12Z,15Z,18Z)-3-Oxotetracosapentaenoyl-CoA (R07953, EC 2.3.1.16, 2.3.1.176). Catalysed by acetyl-CoA acyltransferase 1: ACAA1; sterol carrier protein 2: SCP2.

## Fatty acid biosynthesis, initiation (module M00082, complete in this genome)
(1) Acetyl-CoA => Malonyl-CoA. ATP + Acetyl-CoA + HCO3- <=> ADP + Orthophosphate + Malonyl-CoA (R00742, EC 6.4.1.2). Catalysed by acetyl-CoA carboxylase / biotin carboxylase 1: ACACA (101550416).
(2) Malonyl-CoA => Malonyl-[acyl-carrier protein]. Malonyl-CoA + Acyl-carrier protein <=> CoA + Malonyl-[acyl-carrier protein] (R01626, EC 2.3.1.39, 2.3.1.85). Catalysed by [acyl-carrier-protein] S-malonyltransferase: MCAT (101554935); fatty acid synthase, animal type: FASN, 101539044.
(3) From the substrate of step 1: Acetyl-CoA => Acetyl-[acyl-carrier protein]. Acetyl-CoA + Acyl-carrier protein <=> CoA + Acetyl-[acyl-carrier protein] (R01624, EC 2.3.1.85). Catalysed by fatty acid synthase, animal type: FASN, 101539044.
(4) Acetyl-[acyl-carrier protein] + Malonyl-[acyl-carrier protein] => Acetoacetyl-[acp]. Reaction R04355 (FASN, 101539044, OXSM), as in step 1 of module M00083.

## Further reactions
  Hexadecanoic acid => Palmitoyl-CoA. ATP + Hexadecanoic acid + CoA <=> AMP + Palmitoyl-CoA + Diphosphate (R01280, EC 6.2.1.3). Catalysed by long-chain-fatty-acid---CoA ligase: ACSL1 (101538808), ACSL4 (101538883), ACSL5 (101546983), ACSL3 (101547983), ACSL6 (101552721); long-chain-fatty-acid---CoA ligase: ACSBG1 (101557826).
  Hexadecanoyl-[acp] => Hexadecanoic acid. Hexadecanoyl-[acp] + H2O <=> Acyl-carrier protein + Hexadecanoic acid (R01706, EC 2.3.1.85). Catalysed by fatty acid synthase, animal type: FASN, 101539044.
  Hexadecanoyl-[acp] => 3-Oxostearoyl-[acp]. Hexadecanoyl-[acp] + Malonyl-[acyl-carrier protein] <=> 3-Oxostearoyl-[acp] + Acyl-carrier protein + CO2 (R07762, EC 2.3.1.179, 2.3.1.199). Catalysed by 3-oxoacyl-[acyl-carrier-protein] synthase II: OXSM; elongation of very long chain fatty acids protein 6: ELOVL6 (101542056).
  Palmitoyl-CoA => Hexadecanoic acid. Palmitoyl-CoA + H2O <=> CoA + Hexadecanoic acid (R01274, EC 3.1.2.22). Catalysed by palmitoyl-protein thioesterase: PPT2 (101544313), PPT1 (101548600).
  Palmitoyl-CoA => 3-Oxostearoyl-CoA. Malonyl-CoA + Palmitoyl-CoA <=> 3-Oxostearoyl-CoA + CoA + CO2 (R07758, EC 2.3.1.199). Catalysed by elongation of very long chain fatty acids protein 6: ELOVL6.
  3-Oxostearoyl-CoA => 3-Hydroxyoctadecanoyl-CoA. 3-Oxostearoyl-CoA + NADPH + H+ <=> 3-Hydroxyoctadecanoyl-CoA + NADP+ (R07759, EC 1.1.1.330). Catalysed by 17beta-estradiol 17-dehydrogenase / very-long-chain 3-oxoacyl-CoA reductase: HSD17B12 (101545744).
  3-Hydroxyoctadecanoyl-CoA => (2E)-Octadecenoyl-CoA. 3-Hydroxyoctadecanoyl-CoA <=> (2E)-Octadecenoyl-CoA + H2O (R07760, EC 4.2.1.134). Catalysed by very-long-chain (3R)-3-hydroxyacyl-CoA dehydratase: HACD4 (101538040), HACD3 (101540254), HACD2 (101551553), HACD1 (101552703).
  (2E)-Octadecenoyl-CoA => Stearoyl-CoA. (2E)-Octadecenoyl-CoA + NADPH + H+ <=> Stearoyl-CoA + NADP+ (R07761, EC 1.3.1.93). Catalysed by very-long-chain enoyl-CoA reductase: 101543878, TECR (101557823).
  Links Stearoyl-CoA and Oleoyl-CoA. Stearoyl-CoA + 2 Ferrocytochrome b5 + Oxygen + 2 H+ <=> Oleoyl-CoA + 2 Ferricytochrome b5 + 2 H2O (R02222, EC 1.14.19.1). Catalysed by stearoyl-CoA desaturase (Delta-9 desaturase): SCD5 (101540572), SCD (101544988).
  Linoleoyl-CoA => gamma-Linolenoyl-CoA. Linoleoyl-CoA + 2 Ferrocytochrome b5 + Oxygen + 2 H+ <=> gamma-Linolenoyl-CoA + 2 Ferricytochrome b5 + 2 H2O (R03814, EC 1.14.19.3). Catalysed by acyl-CoA 6-desaturase (Delta-6 desaturase): FADS2 (101540602).
  (9Z,12Z,15Z)-Octadecatrienoyl-CoA => (6Z,9Z,12Z,15Z)-Octadecatetraenoyl-CoA. (9Z,12Z,15Z)-Octadecatrienoyl-CoA + 2 Ferrocytochrome b5 + Oxygen + 2 H+ <=> (6Z,9Z,12Z,15Z)-Octadecatetraenoyl-CoA + 2 Ferricytochrome b5 + 2 H2O (R07933, EC 1.14.19.3). Catalysed by acyl-CoA 6-desaturase (Delta-6 desaturase): FADS2.
  Oleoyl-CoA => (6Z,9Z)-Octadecadienoyl-CoA. Oleoyl-CoA + 2 Ferrocytochrome b5 + Oxygen + 2 H+ <=> (6Z,9Z)-Octadecadienoyl-CoA + 2 Ferricytochrome b5 + 2 H2O (R12167, EC 1.14.19.3). Catalysed by acyl-CoA 6-desaturase (Delta-6 desaturase): FADS2.
  L-Palmitoylcarnitine => Palmitoyl-CoA. Palmitoyl-CoA + L-Carnitine <=> CoA + L-Palmitoylcarnitine (R01923, EC 2.3.1.21). Catalysed by carnitine O-palmitoyltransferase 1, liver isoform: CPT1A (101556388); carnitine O-palmitoyltransferase 2: CPT2 (101539844); carnitine O-palmitoyltransferase 1, muscle isoform: CPT1B (101547962); carnitine O-palmitoyltransferase 1, brain isoform: CPT1C (101543436).
  (9Z,12Z,15Z,18Z,21Z)-Tetracosapentaenoyl-CoA => (6Z,9Z,12Z,15Z,18Z,21Z)-Tetracosahexaenoyl-CoA. (9Z,12Z,15Z,18Z,21Z)-Tetracosapentaenoyl-CoA + 2 Ferrocytochrome b5 + Oxygen + 2 H+ <=> (6Z,9Z,12Z,15Z,18Z,21Z)-Tetracosahexaenoyl-CoA + 2 Ferricytochrome b5 + 2 H2O (R11110, EC 1.14.19.3). Catalysed by acyl-CoA 6-desaturase (Delta-6 desaturase): FADS2.
  (9Z,12Z,15Z,18Z)-Tetracosatetraenoyl-CoA => (6Z,9Z,12Z,15Z,18Z)-Tetracosapentaenoyl-CoA. (9Z,12Z,15Z,18Z)-Tetracosatetraenoyl-CoA + 2 Ferrocytochrome b5 + Oxygen + 2 H+ <=> (6Z,9Z,12Z,15Z,18Z)-Tetracosapentaenoyl-CoA + 2 Ferricytochrome b5 + 2 H2O (R11111, EC 1.14.19.3). Catalysed by acyl-CoA 6-desaturase (Delta-6 desaturase): FADS2.
  Icosenoyl-CoA => (8Z,11Z)-Icosadienoyl-CoA. Icosenoyl-CoA + 2 Ferrocytochrome b5 + Oxygen + 2 H+ <=> (8Z,11Z)-Icosadienoyl-CoA + 2 Ferricytochrome b5 + 2 H2O (R12168, EC 1.14.19.3). Catalysed by acyl-CoA 6-desaturase (Delta-6 desaturase): FADS2.
  (8Z,11Z)-Icosadienoyl-CoA => (5Z,8Z,11Z)-Icosatrienoyl-CoA. (8Z,11Z)-Icosadienoyl-CoA + 2 Ferrocytochrome b5 + Oxygen + 2 H+ <=> (5Z,8Z,11Z)-Icosatrienoyl-CoA + 2 Ferricytochrome b5 + 2 H2O (R12169, EC 1.14.19.44). Catalysed by acyl-CoA (8-3)-desaturase (Delta-5 desaturase): FADS1 (101540344).
  (11Z,14Z,17Z)-Icosatrienoyl-CoA => (8Z,11Z,14Z,17Z)-Icosatetraenoyl-CoA. (11Z,14Z,17Z)-Icosatrienoyl-CoA + 2 Ferrocytochrome b5 + Oxygen + 2 H+ <=> (8Z,11Z,14Z,17Z)-Icosatetraenoyl-CoA + 2 Ferricytochrome b5 + 2 H2O (R12170, EC 1.14.19.3). Catalysed by acyl-CoA 6-desaturase (Delta-6 desaturase): FADS2.
  (8Z,11Z,14Z,17Z)-Icosatetraenoyl-CoA => (5Z,8Z,11Z,14Z,17Z)-Icosapentaenoyl-CoA. (8Z,11Z,14Z,17Z)-Icosatetraenoyl-CoA + 2 Ferrocytochrome b5 + Oxygen + 2 H+ <=> (5Z,8Z,11Z,14Z,17Z)-Icosapentaenoyl-CoA + 2 Ferricytochrome b5 + 2 H2O (R11060, EC 1.14.19.44). Catalysed by acyl-CoA (8-3)-desaturase (Delta-5 desaturase): FADS1.
  (11Z,14Z)-Icosadienoyl-CoA => 8,11,14-Eicosatrienoyl-CoA. (11Z,14Z)-Icosadienoyl-CoA + 2 Ferrocytochrome b5 + Oxygen + 2 H+ <=> 8,11,14-Eicosatrienoyl-CoA + 2 Ferricytochrome b5 + 2 H2O (R12171, EC 1.14.19.3). Catalysed by acyl-CoA 6-desaturase (Delta-6 desaturase): FADS2.
  8,11,14-Eicosatrienoyl-CoA => Arachidonyl-CoA. 8,11,14-Eicosatrienoyl-CoA + 2 Ferrocytochrome b5 + Oxygen + 2 H+ <=> Arachidonyl-CoA + 2 Ferricytochrome b5 + 2 H2O (R11059, EC 1.14.19.44). Catalysed by acyl-CoA (8-3)-desaturase (Delta-5 desaturase): FADS1.
  Malonate => Malonyl-CoA. ATP + Malonate + CoA <=> AMP + Diphosphate + Malonyl-CoA (R12300, EC 6.2.1.76, 6.2.1.-). Catalysed by malonyl-CoA/methylmalonyl-CoA synthetase: ACSF3 (101537950).

## Other genes on the map
  ELOVL2 (101539805): elongation of very long chain fatty acids protein 2 [K10205; EC 2.3.1.199]
  ELOVL5 (101537184): elongation of very long chain fatty acids protein 5 [K10244; EC 2.3.1.199]
  ELOVL1 (101540754): elongation of very long chain fatty acids protein 1 [K10247; EC 2.3.1.199]
  ELOVL3 (101557821): elongation of very long chain fatty acids protein 3 [K10248; EC 2.3.1.199]
  101540217: elongation of very long chain fatty acids protein 4 [K10249; EC 2.3.1.199]
  ELOVL4 (101555644): elongation of very long chain fatty acids protein 4 [K10249; EC 2.3.1.199]
  ELOVL7 (101556618): elongation of very long chain fatty acids protein 7 [K10250; EC 2.3.1.199]
  HSD17B8 (101542173): estradiol 17-beta-dehydrogenase 8 [K13370; EC 1.1.1.62, 1.1.1.239]

## Modules complete in this genome
  beta-Oxidation, acyl-CoA synthesis (M00086)
  Fatty acid elongation in endoplasmic reticulum (M00415)
  Fatty acid biosynthesis, initiation (M00082)
  Fatty acid biosynthesis, elongation (M00083)
  Fatty acid elongation in mitochondria (M00085)
  beta-Oxidation (M00087)
  beta-Oxidation, peroxisome, VLCFA (M00861)
  Fatty acid biosynthesis in mitochondria, animals (M00873)
